The Consensus Genome-Scale Metabolic Model of Yeast (hongzhonglu/digital_cell_course): Transport [erm, er]
Organism: Saccharomyces cerevisiae S288C
5 reactions and 1 gene.

- lignoceric acid [endoplasmic reticulum membrane] ⇌ lignoceric acid [endoplasmic reticulum]. lignoceric acid transport, ER membrane-ER, no gene assigned. MetaNetX MNXR128298.
- cerotic acid [endoplasmic reticulum membrane] ⇌ cerotic acid [endoplasmic reticulum]. cerotic acid transport, ER membrane-ER, no gene assigned. MetaNetX MNXR136128.
- ergosterol [endoplasmic reticulum] ⇌ ergosterol [endoplasmic reticulum membrane]. ergosterol transport, ER-ER membrane, no gene assigned. MetaNetX MNXR97950.
- phosphate [endoplasmic reticulum] → phosphate [endoplasmic reticulum membrane]. phosphate transport, ER-ER membrane, no gene assigned. MetaNetX MNXR102871.
- cholesterol [endoplasmic reticulum] ⇌ cholesterol [endoplasmic reticulum membrane]. Probable ATP-dependent permease, encoded by ADP1 [YCR011C]. added after new annotation (PR #142)